Pathway: Metabolic pathways - Chloroherpeton thalassium (part 3 of 6)
KEGG pathway cts01100
Organism: Chloroherpeton thalassium (Prokaryotes > Bacteria > Chlorobiota > Chloroherpeton)
The steps and any description are KEGG's general ones. This genome's genes are matched to them by orthology.

Phosphatidylethanolamine (PE) biosynthesis, PA => PS => PE (module M00093, complete in this genome)
2. CDP-diacylglycerol <=> Phosphatidylserine. CDP-diacylglycerol + L-Serine <=> CMP + Phosphatidylserine (R01800, EC 2.7.8.8). Catalysed by CDP-diacylglycerol---serine O-phosphatidyltransferase: Ctha_0208.
3. Phosphatidylserine <=> Phosphatidylethanolamine. Phosphatidylserine <=> Phosphatidylethanolamine + CO2 (R02055, EC 4.1.1.65). Catalysed by phosphatidylserine decarboxylase: Ctha_0329, Ctha_1346.

Arginine biosynthesis, ornithine => arginine (module M00844, complete in this genome)
1. Carbamoyl phosphate + L-Ornithine <=> L-Citrulline. Carbamoyl phosphate + L-Ornithine <=> Orthophosphate + L-Citrulline (R01398, EC 2.1.3.3). Catalysed by ornithine carbamoyltransferase: Ctha_2280.
2. L-Citrulline + L-Aspartate <=> N-(L-Arginino)succinate. ATP + L-Citrulline + L-Aspartate <=> AMP + Diphosphate + N-(L-Arginino)succinate (R01954, EC 6.3.4.5). Catalysed by argininosuccinate synthase: Ctha_2282.
3. N-(L-Arginino)succinate <=> L-Arginine + Fumarate. N-(L-Arginino)succinate <=> Fumarate + L-Arginine (R01086, EC 4.3.2.1). Catalysed by argininosuccinate lyase: Ctha_2452.

GDP-Man biosynthesis, Fru-6P => GDP-Man (module M01000, complete in this genome)
1. D-Fructose 6-phosphate <=> D-Mannose 6-phosphate. D-Mannose 6-phosphate <=> D-Fructose 6-phosphate (R00772, EC 5.3.1.8). Catalysed by glucose/mannose-6-phosphate isomerase: Ctha_2473.
2. D-Mannose 6-phosphate <=> D-Mannose 1-phosphate (R01818, EC 5.4.2.8). Catalysed by phosphomannomutase: Ctha_0587; mannose-1-phosphate guanylyltransferase / phosphomannomutase: Ctha_0525.
3. D-Mannose 1-phosphate <=> GDP-mannose. GTP + D-Mannose 1-phosphate <=> Diphosphate + GDP-mannose (R00885, EC 2.7.7.13). Catalysed by mannose-1-phosphate guanylyltransferase: Ctha_1812; mannose-1-phosphate guanylyltransferase / phosphomannomutase: Ctha_0525.

Cysteine biosynthesis, serine => cysteine (module M00021, complete in this genome)
1. L-Serine <=> O-Acetyl-L-serine. L-Serine + Acetyl-CoA <=> O-Acetyl-L-serine + CoA (R00586, EC 2.3.1.30). Catalysed by serine O-acetyltransferase: Ctha_2611.
2. O-Acetyl-L-serine + Hydrogen sulfide <=> L-Cysteine. O-Acetyl-L-serine + Hydrogen sulfide <=> L-Cysteine + Acetate (R00897, EC 2.5.1.47). Catalysed by cysteine synthase: Ctha_1507.

Phosphate acetyltransferase-acetate kinase pathway, acetyl-CoA => acetate (module M00579, complete in this genome)
1. Acetyl-CoA <=> Acetyl phosphate. Acetyl-CoA + Orthophosphate <=> CoA + Acetyl phosphate (R00230, EC 2.3.1.8). Catalysed by phosphate acetyltransferase: Ctha_2195.
2. Acetyl phosphate <=> Acetate. ATP + Acetate <=> ADP + Acetyl phosphate (R00315, EC 2.7.2.1). Catalysed by acetate kinase: Ctha_0510.

GDP-L-Fuc biosynthesis, GDP-Man => GDP-L-Fuc (module M01016, complete in this genome)
1. GDP-mannose <=> GDP-4-dehydro-6-deoxy-D-mannose. GDP-mannose <=> GDP-4-dehydro-6-deoxy-D-mannose + H2O (R00888, EC 4.2.1.47). Catalysed by GDPmannose 4,6-dehydratase: Ctha_2065.
2. GDP-4-dehydro-6-deoxy-D-mannose <=> GDP-L-fucose. GDP-L-fucose + NADP+ <=> GDP-4-dehydro-6-deoxy-D-mannose + NADPH + H+ (R05692, EC 1.1.1.271). Catalysed by GDP-L-fucose synthase: Ctha_2066.

UDP-GlcA/GalA biosynthesis, UDP-Glc => UDP-GlcA => UDP-GalA (module M00999, complete in this genome)
1. UDP-glucose <=> UDP-glucuronate. UDP-glucose + H2O + 2 NAD+ <=> UDP-glucuronate + 2 NADH + 2 H+ (R00286, EC 1.1.1.22). Catalysed by UDPglucose 6-dehydrogenase: Ctha_0204.
2. UDP-glucuronate <=> UDP-D-galacturonate (R01385, EC 5.1.3.6). Catalysed by UDP-glucuronate 4-epimerase: Ctha_2482.

Reductive pentose phosphate cycle (Calvin cycle) (module M00165, partly present)
1. CO2 + D-Ribulose 1,5-bisphosphate <=> 3-Phospho-D-glycerate. D-Ribulose 1,5-bisphosphate + CO2 + H2O <=> 2 3-Phospho-D-glycerate (R00024, EC 4.1.1.39). Catalysed by ribulose-bisphosphate carboxylase large chain: Ctha_1707.
2. 3-Phospho-D-glycerate <=> 3-Phospho-D-glyceroyl phosphate. Reaction R01512 (Ctha_0784), as in step 7 of module M00001.
3. 3-Phospho-D-glyceroyl phosphate <=> D-Glyceraldehyde 3-phosphate. Reaction R01061 (Ctha_1883), as in step 6 of module M00001.
4. D-Glyceraldehyde 3-phosphate <=> Glycerone phosphate. Reaction R01015 (Ctha_0537), as in step 5 of module M00001.
5. D-Glyceraldehyde 3-phosphate + Glycerone phosphate <=> D-Fructose 1,6-bisphosphate. Reaction R01068 (Ctha_2362), as in step 4 of module M00001.
6. D-Fructose 1,6-bisphosphate <=> D-Fructose 6-phosphate. Reaction R00762 (Ctha_2264), as in step 8 of module M00003.
7. D-Fructose 6-phosphate + D-Glyceraldehyde 3-phosphate <=> D-Erythrose 4-phosphate + D-Xylulose 5-phosphate. Reaction R01067 (Ctha_1155, Ctha_1201, Ctha_2089, Ctha_2090), as in step 1 of module M00007.
8. D-Erythrose 4-phosphate + Glycerone phosphate <=> Sedoheptulose 1,7-bisphosphate. Sedoheptulose 1,7-bisphosphate <=> Glycerone phosphate + D-Erythrose 4-phosphate (R01829, EC 4.1.2.13). Catalysed by fructose-bisphosphate aldolase, class I: Ctha_2362.
9. From the product of step 7: D-Erythrose 4-phosphate + D-Fructose 6-phosphate <=> Sedoheptulose 7-phosphate + D-Glyceraldehyde 3-phosphate. Reaction R08575 (Ctha_1416), as in step 2 of module M00007.
10. From the product of step 8: Sedoheptulose 1,7-bisphosphate <=> Sedoheptulose 7-phosphate. Reaction R01845. No gene is listed for this step.
11. Sedoheptulose 7-phosphate + D-Glyceraldehyde 3-phosphate <=> D-Ribose 5-phosphate + D-Xylulose 5-phosphate. Reaction R01641 (Ctha_1155, Ctha_1201, Ctha_2089, Ctha_2090), as in step 3 of module M00007.
12. D-Ribose 5-phosphate <=> D-Ribulose 5-phosphate. Reaction R01056 (Ctha_1062, Ctha_2603), as in step 5 of module M00007.
13. From the product of step 11: D-Xylulose 5-phosphate <=> D-Ribulose 5-phosphate. Reaction R01529 (Ctha_0803), as in step 4 of module M00007.
14. D-Ribulose 5-phosphate <=> D-Ribulose 1,5-bisphosphate. Reaction R01523. No gene is listed for this step.

Tetrahydrofolate biosynthesis, GTP => THF (module M00126, partly present)
1. GTP <=> Formamidopyrimidine nucleoside triphosphate. Reaction R00428 (Ctha_0487), as in step 1 of module M00988.
2. Formamidopyrimidine nucleoside triphosphate <=> 2,5-Diaminopyrimidine nucleoside triphosphate. Reaction R05046 (Ctha_0487), as in step 2 of module M00988.
3. 2,5-Diaminopyrimidine nucleoside triphosphate <=> 2,5-Diamino-6-(5'-triphosphoryl-3',4'-trihydroxy-2'-oxopentyl)-amino-4-oxopyrimidine. Reaction R05048 (Ctha_0487), as in step 3 of module M00988.
4. 2,5-Diamino-6-(5'-triphosphoryl-3',4'-trihydroxy-2'-oxopentyl)-amino-4-oxopyrimidine <=> 7,8-Dihydroneopterin 3'-triphosphate. Reaction R04639 (Ctha_0487), as in step 4 of module M00988.
5. 7,8-Dihydroneopterin 3'-triphosphate <=> Dihydroneopterin phosphate. Reaction R04638. No gene is listed for this step.
6. Dihydroneopterin phosphate <=> 7,8-Dihydroneopterin. Reaction R04621. No gene is listed for this step.
Alternative to steps 5-6: 7,8-Dihydroneopterin 3'-triphosphate <=> 7,8-Dihydroneopterin. 7,8-Dihydroneopterin 3'-triphosphate + 3 H2O <=> 7,8-Dihydroneopterin + 3 Orthophosphate (R04620, EC 3.1.3.1). Catalysed by alkaline phosphatase: Ctha_0687, Ctha_1961; alkaline phosphatase D: Ctha_2249.
7. 7,8-Dihydroneopterin <=> 6-(Hydroxymethyl)-7,8-dihydropterin. 7,8-Dihydroneopterin <=> Glycolaldehyde + 6-(Hydroxymethyl)-7,8-dihydropterin (R03504, EC 4.1.2.25). Catalysed by 7,8-dihydroneopterin aldolase/epimerase/oxygenase: Ctha_0257.
8. 6-(Hydroxymethyl)-7,8-dihydropterin <=> 6-Hydroxymethyl-7,8-dihydropterin diphosphate. ATP + 6-(Hydroxymethyl)-7,8-dihydropterin <=> AMP + 6-Hydroxymethyl-7,8-dihydropterin diphosphate (R03503, EC 2.7.6.3). Catalysed by 2-amino-4-hydroxy-6-hydroxymethyldihydropteridine diphosphokinase: Ctha_0258.
9. From the product of step 7: 6-(Hydroxymethyl)-7,8-dihydropterin <=> Dihydropteroate. 6-(Hydroxymethyl)-7,8-dihydropterin + 4-Aminobenzoate <=> Dihydropteroate + H2O (R03066, EC 2.5.1.15). Catalysed by dihydropteroate synthase: Ctha_1339.
10. From the product of step 8: 6-Hydroxymethyl-7,8-dihydropterin diphosphate <=> Dihydropteroate. 6-Hydroxymethyl-7,8-dihydropterin diphosphate + 4-Aminobenzoate <=> Diphosphate + Dihydropteroate (R03067, EC 2.5.1.15). Catalysed by dihydropteroate synthase: Ctha_1339.
11. Dihydropteroate <=> Dihydrofolate. ATP + Dihydropteroate + L-Glutamate <=> ADP + Orthophosphate + Dihydrofolate (R02237, EC 6.3.2.12, 6.3.2.17). Catalysed by dihydrofolate synthase / folylpolyglutamate synthase: Ctha_0591.
12. Dihydrofolate <=> Tetrahydrofolate. Reaction R00936 or R00939. No gene is listed for this step.

Lycopene biosynthesis, geranylgeranyl-PP => lycopene (module M00097, partly present)
1. Geranylgeranyl diphosphate <=> Prephytoene diphosphate. 2 Geranylgeranyl diphosphate <=> Diphosphate + Prephytoene diphosphate (R02065, EC 2.5.1.32). Catalysed by 15-cis-phytoene synthase: Ctha_0240.
2. Prephytoene diphosphate <=> 15-cis-Phytoene. Prephytoene diphosphate <=> Diphosphate + 15-cis-Phytoene (R04218, EC 2.5.1.32). Catalysed by 15-cis-phytoene synthase: Ctha_0240.
3. 15-cis-Phytoene <=> 15,9'-dicis-Phytofluene. 15-cis-Phytoene + Plastoquinone <=> 15,9'-dicis-Phytofluene + Plastoquinol (R09653, EC 1.3.5.5). Catalysed by 15-cis-phytoene desaturase: Ctha_1159.
4. 15,9'-dicis-Phytofluene <=> 9,15,9'-tricis-zeta-Carotene. 15,9'-dicis-Phytofluene + Plastoquinone <=> 9,15,9'-tricis-zeta-Carotene + Plastoquinol (R09654, EC 1.3.5.5). Catalysed by 15-cis-phytoene desaturase: Ctha_1159.
5. 9,15,9'-tricis-zeta-Carotene <=> 9,9'-dicis-zeta-Carotene. Reaction R09655. No gene is listed for this step.
6. 9,9'-dicis-zeta-Carotene <=> 7,9,9'-tricis-Neurosporene. 9,9'-dicis-zeta-Carotene + Quinone <=> 7,9,9'-tricis-Neurosporene + Hydroquinone (R09656, EC 1.3.5.6). Catalysed by zeta-carotene desaturase: Ctha_1697.
7. 7,9,9'-tricis-Neurosporene <=> 7,9,7',9'-tetracis-Lycopene. 7,9,9'-tricis-Neurosporene + Quinone <=> 7,9,7',9'-tetracis-Lycopene + Hydroquinone (R09658, EC 1.3.5.6). Catalysed by zeta-carotene desaturase: Ctha_1697.
8. 7,9,7',9'-tetracis-Lycopene <=> Lycopene (R07512, EC 5.2.1.13). Catalysed by prolycopene isomerase: Ctha_1262.
9. From the product of step 2: 15-cis-Phytoene <=> all-trans-Phytofluene. Reaction R09692. No gene is listed for this step.
10. all-trans-Phytofluene <=> all-trans-zeta-Carotene. all-trans-Phytofluene + Acceptor <=> all-trans-zeta-Carotene + Reduced acceptor (R04787, EC 1.3.5.5). Catalysed by 15-cis-phytoene desaturase: Ctha_1159.
11. all-trans-zeta-Carotene <=> all-trans-Neurosporene. all-trans-zeta-Carotene + Reduced acceptor + Oxygen <=> all-trans-Neurosporene + 2 H2O + Acceptor (R04798, EC 1.3.5.6). Catalysed by zeta-carotene desaturase: Ctha_1697.
12. all-trans-Neurosporene <=> Lycopene. all-trans-Neurosporene + Reduced acceptor + Oxygen <=> Lycopene + Acceptor + 2 H2O (R04800, EC 1.3.5.6). Catalysed by zeta-carotene desaturase: Ctha_1697.

KDO2-lipid A biosynthesis, Raetz pathway, LpxL-LpxM type (module M00060, partly present)
1. UDP-N-acetyl-alpha-D-glucosamine <=> UDP-3-O-(3-hydroxytetradecanoyl)-N-acetylglucosamine. (3R)-3-Hydroxytetradecanoyl-[acyl-carrier protein] + UDP-N-acetyl-alpha-D-glucosamine <=> Acyl-carrier protein + UDP-3-O-(3-hydroxytetradecanoyl)-N-acetylglucosamine (R04567, EC 2.3.1.129). Catalysed by UDP-N-acetylglucosamine acyltransferase: Ctha_0776.
2. UDP-3-O-(3-hydroxytetradecanoyl)-N-acetylglucosamine <=> UDP-3-O-(3-hydroxytetradecanoyl)-D-glucosamine. UDP-3-O-(3-hydroxytetradecanoyl)-N-acetylglucosamine + H2O <=> UDP-3-O-(3-hydroxytetradecanoyl)-D-glucosamine + Acetate (R04587, EC 3.5.1.108). Catalysed by UDP-3-O-[3-hydroxymyristoyl] N-acetylglucosamine deacetylase / 3-hydroxyacyl-[acyl-carrier-protein] dehydratase: Ctha_1946.
3. UDP-3-O-(3-hydroxytetradecanoyl)-D-glucosamine <=> UDP-2,3-bis(3-hydroxytetradecanoyl)glucosamine. UDP-3-O-(3-hydroxytetradecanoyl)-D-glucosamine + (3R)-3-Hydroxytetradecanoyl-[acyl-carrier protein] <=> UDP-2,3-bis(3-hydroxytetradecanoyl)glucosamine + Acyl-carrier protein (R04550, EC 2.3.1.191). Catalysed by UDP-3-O-[3-hydroxymyristoyl] glucosamine N-acyltransferase: Ctha_2283.
4. UDP-2,3-bis(3-hydroxytetradecanoyl)glucosamine <=> Lipid X. UDP-2,3-bis(3-hydroxytetradecanoyl)glucosamine + H2O <=> UMP + Lipid X (R04549, EC 3.6.1.54). Catalysed by UDP-2,3-diacylglucosamine hydrolase: Ctha_0581.
5. UDP-2,3-bis(3-hydroxytetradecanoyl)glucosamine + Lipid X <=> Lipid A disaccharide. UDP-2,3-bis(3-hydroxytetradecanoyl)glucosamine + Lipid X <=> UDP + Lipid A disaccharide (R04606, EC 2.4.1.182). Catalysed by lipid-A-disaccharide synthase: Ctha_1602.
6. Lipid A disaccharide <=> 2,3,2'3'-Tetrakis(3-hydroxytetradecanoyl)-D-glucosaminyl-1,6-beta-D-glucosamine 1,4'-bisphosphate. ATP + Lipid A disaccharide <=> ADP + 2,3,2'3'-Tetrakis(3-hydroxytetradecanoyl)-D-glucosaminyl-1,6-beta-D-glucosamine 1,4'-bisphosphate (R04657, EC 2.7.1.130). Catalysed by tetraacyldisaccharide 4'-kinase: Ctha_1588.
7. 2,3,2'3'-Tetrakis(3-hydroxytetradecanoyl)-D-glucosaminyl-1,6-beta-D-glucosamine 1,4'-bisphosphate <=> 3-Deoxy-D-manno-octulosonyl-lipid IV(A). 2,3,2'3'-Tetrakis(3-hydroxytetradecanoyl)-D-glucosaminyl-1,6-beta-D-glucosamine 1,4'-bisphosphate + CMP-3-deoxy-D-manno-octulosonate <=> 3-Deoxy-D-manno-octulosonyl-lipid IV(A) + CMP (R04658, EC 2.4.99.12). Catalysed by 3-deoxy-D-manno-octulosonic-acid transferase: Ctha_0514.
8. 3-Deoxy-D-manno-octulosonyl-lipid IV(A) <=> KDO2-lipid IVA. 3-Deoxy-D-manno-octulosonyl-lipid IV(A) + CMP-3-deoxy-D-manno-octulosonate <=> KDO2-lipid IVA + CMP (R05074, EC 2.4.99.13). Catalysed by 3-deoxy-D-manno-octulosonic-acid transferase: Ctha_0514.
9. KDO2-lipid IVA <=> Lauroyl-KDO2-lipid IV(A). Dodecanoyl-[acyl-carrier protein] + KDO2-lipid IVA <=> Lauroyl-KDO2-lipid IV(A) + Acyl-carrier protein (R05146, EC 2.3.1.241). Catalysed by Kdo2-lipid IVA lauroyltransferase/acyltransferase: Ctha_1938.
10. Lauroyl-KDO2-lipid IV(A) <=> KDO2-lipid A. Reaction R05075. No gene is listed for this step.

Lysine biosynthesis, succinyl-DAP pathway, aspartate => lysine (module M00016, partly present)
1. L-Aspartate <=> 4-Phospho-L-aspartate. Reaction R00480 (Ctha_1347, Ctha_1361), as in step 1 of module M00018.
2. 4-Phospho-L-aspartate <=> L-Aspartate 4-semialdehyde. Reaction R02291 (Ctha_1147), as in step 2 of module M00018.
3. L-Aspartate 4-semialdehyde <=> (2S,4S)-4-Hydroxy-2,3,4,5-tetrahydrodipicolinate. L-Aspartate 4-semialdehyde + Pyruvate <=> (2S,4S)-4-Hydroxy-2,3,4,5-tetrahydrodipicolinate + H2O (R10147, EC 4.3.3.7). Catalysed by 4-hydroxy-tetrahydrodipicolinate synthase: Ctha_1979.
4. (2S,4S)-4-Hydroxy-2,3,4,5-tetrahydrodipicolinate <=> 2,3,4,5-Tetrahydrodipicolinate. 2,3,4,5-Tetrahydrodipicolinate + NAD+ + H2O <=> (2S,4S)-4-Hydroxy-2,3,4,5-tetrahydrodipicolinate + NADH + H+ (R04198, EC 1.17.1.8). Catalysed by 4-hydroxy-tetrahydrodipicolinate reductase: Ctha_2652. Alternatively: 2,3,4,5-Tetrahydrodipicolinate + NADP+ + H2O <=> (2S,4S)-4-Hydroxy-2,3,4,5-tetrahydrodipicolinate + NADPH + H+ (R04199, EC 1.17.1.8). Catalysed by 4-hydroxy-tetrahydrodipicolinate reductase: Ctha_2652.
5. 2,3,4,5-Tetrahydrodipicolinate <=> N-Succinyl-2-L-amino-6-oxoheptanedioate. Succinyl-CoA + 2,3,4,5-Tetrahydrodipicolinate + H2O <=> CoA + N-Succinyl-2-L-amino-6-oxoheptanedioate (R04365, EC 2.3.1.117). Catalysed by 2,3,4,5-tetrahydropyridine-2,6-dicarboxylate N-succinyltransferase: Ctha_1353.
6. N-Succinyl-2-L-amino-6-oxoheptanedioate <=> N-Succinyl-LL-2,6-diaminoheptanedioate. N-Succinyl-LL-2,6-diaminoheptanedioate + 2-Oxoglutarate <=> N-Succinyl-2-L-amino-6-oxoheptanedioate + L-Glutamate (R04475, EC 2.6.1.17). Catalysed by acetylornithine/N-succinyldiaminopimelate aminotransferase: Ctha_1504.
7. N-Succinyl-LL-2,6-diaminoheptanedioate <=> LL-2,6-Diaminoheptanedioate. Reaction R02734. No gene is listed for this step.
8. LL-2,6-Diaminoheptanedioate <=> meso-2,6-Diaminoheptanedioate (R02735, EC 5.1.1.7). Catalysed by diaminopimelate epimerase: Ctha_0932.
9. meso-2,6-Diaminoheptanedioate <=> L-Lysine. meso-2,6-Diaminoheptanedioate <=> L-Lysine + CO2 (R00451, EC 4.1.1.20). Catalysed by diaminopimelate decarboxylase: Ctha_0196, Ctha_1896.

Heme biosynthesis, plants and bacteria, glutamate => heme (module M00121, partly present)
1. L-Glutamate <=> L-Glutamyl-tRNA(Glu). tRNA(Glu) + L-Glutamate + ATP <=> L-Glutamyl-tRNA(Glu) + Diphosphate + AMP (R05578, EC 6.1.1.17). Catalysed by glutamyl-tRNA synthetase: Ctha_2685.
2. L-Glutamyl-tRNA(Glu) <=> (S)-4-Amino-5-oxopentanoate. L-Glutamyl-tRNA(Glu) + NADPH + H+ <=> (S)-4-Amino-5-oxopentanoate + tRNA(Glu) + NADP+ (R04109, EC 1.2.1.70). Catalysed by glutamyl-tRNA reductase: Ctha_2289.
3. (S)-4-Amino-5-oxopentanoate <=> 5-Aminolevulinate. 5-Aminolevulinate <=> (S)-4-Amino-5-oxopentanoate (R02272, EC 5.4.3.8). Catalysed by glutamate-1-semialdehyde 2,1-aminomutase: Ctha_0025, Ctha_2091.
4. 5-Aminolevulinate <=> Porphobilinogen. 2 5-Aminolevulinate <=> Porphobilinogen + 2 H2O (R00036, EC 4.2.1.24). Catalysed by porphobilinogen synthase: Ctha_2298.
5. Porphobilinogen <=> Hydroxymethylbilane. 4 Porphobilinogen + H2O <=> Hydroxymethylbilane + 4 Ammonia (R00084, EC 2.5.1.61). Catalysed by hydroxymethylbilane synthase: Ctha_2290.
6. Hydroxymethylbilane <=> Uroporphyrinogen III. Hydroxymethylbilane <=> Uroporphyrinogen III + H2O (R03165, EC 4.2.1.75). Catalysed by uroporphyrinogen-III synthase: Ctha_2291.
7. Uroporphyrinogen III <=> Coproporphyrinogen III. Uroporphyrinogen III <=> Coproporphyrinogen III + 4 CO2 (R03197, EC 4.1.1.37). Catalysed by uroporphyrinogen decarboxylase: Ctha_0924.
8. Coproporphyrinogen III <=> Protoporphyrinogen IX. Coproporphyrinogen III + 2 S-Adenosyl-L-methionine <=> Protoporphyrinogen IX + 2 CO2 + 2 L-Methionine + 2 5'-Deoxyadenosine (R06895, EC 1.3.98.3). Catalysed by oxygen-independent coproporphyrinogen III oxidase: Ctha_0886.
9. Protoporphyrinogen IX <=> Protoporphyrin. Protoporphyrinogen IX + 3 Oxygen <=> Protoporphyrin + 3 Hydrogen peroxide (R03222, EC 1.3.3.4). Catalysed by protoporphyrinogen/coproporphyrinogen III oxidase: Ctha_2411.
10. Protoporphyrin <=> Heme. Reaction R00310. No gene is listed for this step.

Histidine biosynthesis, PRPP => histidine (module M00026, partly present)
1. 5-Phospho-alpha-D-ribose 1-diphosphate <=> 1-(5-Phospho-D-ribosyl)-ATP. 1-(5-Phospho-D-ribosyl)-ATP + Diphosphate <=> ATP + 5-Phospho-alpha-D-ribose 1-diphosphate (R01071, EC 2.4.2.17). Catalysed by ATP phosphoribosyltransferase: Ctha_0580.
2. 1-(5-Phospho-D-ribosyl)-ATP <=> Phosphoribosyl-AMP. Reaction R04035. No gene is listed for this step.
3. Phosphoribosyl-AMP <=> 5-(5-Phospho-D-ribosylaminoformimino)-1-(5-phosphoribosyl)-imidazole-4-carboxamide. Phosphoribosyl-AMP + H2O <=> 5-(5-Phospho-D-ribosylaminoformimino)-1-(5-phosphoribosyl)-imidazole-4-carboxamide (R04037, EC 3.5.4.19). Catalysed by phosphoribosyl-AMP cyclohydrolase: Ctha_1880.
4. 5-(5-Phospho-D-ribosylaminoformimino)-1-(5-phosphoribosyl)-imidazole-4-carboxamide <=> N-(5'-Phospho-D-1'-ribulosylformimino)-5-amino-1-(5''-phospho-D-ribosyl)-4-imidazolecarboxamide (R04640, EC 5.3.1.16). Catalysed by phosphoribosylformimino-5-aminoimidazole carboxamide ribotide isomerase: Ctha_1401.
5. N-(5'-Phospho-D-1'-ribulosylformimino)-5-amino-1-(5''-phospho-D-ribosyl)-4-imidazolecarboxamide <=> D-erythro-1-(Imidazol-4-yl)glycerol 3-phosphate. N-(5'-Phospho-D-1'-ribulosylformimino)-5-amino-1-(5''-phospho-D-ribosyl)-4-imidazolecarboxamide + L-Glutamine <=> D-erythro-1-(Imidazol-4-yl)glycerol 3-phosphate + 1-(5'-Phosphoribosyl)-5-amino-4-imidazolecarboxamide + L-Glutamate (R04558, EC 4.3.2.10). Catalysed by imidazole glycerol-phosphate synthase subunit HisF: Ctha_0100; imidazole glycerol-phosphate synthase subunit HisH: Ctha_1400.
6. D-erythro-1-(Imidazol-4-yl)glycerol 3-phosphate <=> 3-(Imidazol-4-yl)-2-oxopropyl phosphate. Reaction R03457. No gene is listed for this step.
7. 3-(Imidazol-4-yl)-2-oxopropyl phosphate <=> L-Histidinol phosphate. L-Histidinol phosphate + 2-Oxoglutarate <=> 3-(Imidazol-4-yl)-2-oxopropyl phosphate + L-Glutamate (R03243, EC 2.6.1.9). Catalysed by histidinol-phosphate aminotransferase: Ctha_0158.
8. L-Histidinol phosphate <=> L-Histidinol. L-Histidinol phosphate + H2O <=> L-Histidinol + Orthophosphate (R03013, EC 3.1.3.15). Catalysed by histidinol-phosphatase: Ctha_2295.
9. L-Histidinol <=> L-Histidinal. L-Histidinol + NAD+ <=> L-Histidinal + NADH + H+ (R03012, EC 1.1.1.23). Catalysed by histidinol dehydrogenase: Ctha_0232.
10. L-Histidinal <=> L-Histidine. L-Histidinal + H2O + NAD+ <=> L-Histidine + NADH + H+ (R01163, EC 1.1.1.23). Catalysed by histidinol dehydrogenase: Ctha_0232.

Deoxyribonucleotide biosynthesis, ADP/GDP/CDP/UDP => dATP/dGTP/dCTP/dUTP (module M00053, partly present)
1. ADP <=> dADP. dADP + Thioredoxin disulfide + H2O <=> Thioredoxin + ADP (R02017, EC 1.17.4.1). Catalysed by ribonucleoside-diphosphate reductase alpha chain: Ctha_1064.
2. dADP <=> dATP. ATP + dADP <=> ADP + dATP (R01137, EC 2.7.4.6). Catalysed by nucleoside-diphosphate kinase: Ctha_1445.
3. New starting compound: GDP <=> dGDP. dGDP + Thioredoxin disulfide + H2O <=> GDP + Thioredoxin (R02019, EC 1.17.4.1). Catalysed by ribonucleoside-diphosphate reductase alpha chain: Ctha_1064.
4. dGDP <=> dGTP. ATP + dGDP <=> ADP + dGTP (R01857, EC 2.7.4.6). Catalysed by nucleoside-diphosphate kinase: Ctha_1445.
5. New starting compound: CDP <=> dCDP. dCDP + Thioredoxin disulfide + H2O <=> Thioredoxin + CDP (R02024, EC 1.17.4.1). Catalysed by ribonucleoside-diphosphate reductase alpha chain: Ctha_1064.
6. dCDP <=> dCTP. ATP + dCDP <=> ADP + dCTP (R02326, EC 2.7.4.6). Catalysed by nucleoside-diphosphate kinase: Ctha_1445.
7. New starting compound: UDP <=> dUDP. dUDP + Thioredoxin disulfide + H2O <=> Thioredoxin + UDP (R02018, EC 1.17.4.1). Catalysed by ribonucleoside-diphosphate reductase alpha chain: Ctha_1064.
8. dUDP <=> dUTP. ATP + dUDP <=> ADP + dUTP (R02331, EC 2.7.4.6). Catalysed by nucleoside-diphosphate kinase: Ctha_1445.

De novo pyrimidine biosynthesis, glutamine (+ PRPP) => UMP (module M00051, partly present)
1. L-Glutamine <=> Carbamoyl phosphate. 2 ATP + L-Glutamine + HCO3- + H2O <=> 2 ADP + Orthophosphate + L-Glutamate + Carbamoyl phosphate (R00575, EC 6.3.5.5). Catalysed by carbamoyl-phosphate synthase large subunit: Ctha_1402, Ctha_1498, Ctha_1895; carbamoyl-phosphate synthase small subunit: Ctha_1144.
2. Carbamoyl phosphate <=> N-Carbamoyl-L-aspartate. Carbamoyl phosphate + L-Aspartate <=> Orthophosphate + N-Carbamoyl-L-aspartate (R01397, EC 2.1.3.2). Catalysed by aspartate carbamoyltransferase catalytic subunit: Ctha_2176.
3. N-Carbamoyl-L-aspartate <=> (S)-Dihydroorotate. (S)-Dihydroorotate + H2O <=> N-Carbamoyl-L-aspartate (R01993, EC 3.5.2.3). Catalysed by dihydroorotase: Ctha_1301.
4. (S)-Dihydroorotate <=> Orotate. (S)-Dihydroorotate + Fumarate <=> Orotate + Succinate (R01867, EC 1.3.98.1). Catalysed by dihydroorotate dehydrogenase (fumarate): Ctha_0742. Alternatively: (S)-Dihydroorotate + NAD+ <=> Orotate + H+ + NADH (R01869, EC 1.3.1.14). Catalysed by dihydroorotate dehydrogenase electron transfer subunit: Ctha_0295; dihydroorotate dehydrogenase (NAD+) catalytic subunit: Ctha_0734.
5. Orotate + 5-Phospho-alpha-D-ribose 1-diphosphate <=> Orotidine 5'-phosphate. Orotidine 5'-phosphate + Diphosphate <=> Orotate + 5-Phospho-alpha-D-ribose 1-diphosphate (R01870, EC 2.4.2.10). Catalysed by orotate phosphoribosyltransferase: Ctha_1129.
6. Orotidine 5'-phosphate <=> UMP. Orotidine 5'-phosphate <=> UMP + CO2 (R00965, EC 4.1.1.23). Catalysed by orotidine-5'-phosphate decarboxylase: Ctha_0543.

Methionine biosynthesis, aspartate => homoserine => methionine (module M00017, partly present)
1. L-Aspartate <=> 4-Phospho-L-aspartate. Reaction R00480 (Ctha_1347, Ctha_1361), as in step 1 of module M00018.
2. 4-Phospho-L-aspartate <=> L-Aspartate 4-semialdehyde. Reaction R02291 (Ctha_1147), as in step 2 of module M00018.
3. L-Aspartate 4-semialdehyde <=> L-Homoserine. Reaction R01773 (Ctha_1361), as in step 3 of module M00018. Alternatively: Reaction R01775 (Ctha_1361), as in step 3 of module M00018.
4. L-Homoserine <=> O-Succinyl-L-homoserine. Succinyl-CoA + L-Homoserine <=> CoA + O-Succinyl-L-homoserine (R01777, EC 2.3.1.46). Catalysed by homoserine O-acetyltransferase/O-succinyltransferase: Ctha_1281.
5. O-Succinyl-L-homoserine <=> L-Cystathionine. Reaction R03260. No gene is listed for this step.
6. From the product of step 3: L-Homoserine <=> O-Phospho-L-homoserine. Reaction R01771 (Ctha_0872), as in step 4 of module M00018.
7. O-Phospho-L-homoserine <=> L-Cystathionine. Reaction R13363. No gene is listed for this step.
8. L-Cystathionine <=> L-Homocysteine. Reaction R01286. No gene is listed for this step.
9. L-Homocysteine <=> L-Methionine. 5-Methyltetrahydrofolate + L-Homocysteine <=> Tetrahydrofolate + L-Methionine (R00946, EC 2.1.1.13). Catalysed by 5-methyltetrahydrofolate--homocysteine methyltransferase: Ctha_0321.

Shikimate pathway, phosphoenolpyruvate + erythrose-4P => chorismate (module M00022, partly present)
1. Phosphoenolpyruvate + D-Erythrose 4-phosphate <=> 2-Dehydro-3-deoxy-D-arabino-heptonate 7-phosphate. Phosphoenolpyruvate + D-Erythrose 4-phosphate + H2O <=> 2-Dehydro-3-deoxy-D-arabino-heptonate 7-phosphate + Orthophosphate (R01826, EC 2.5.1.54). Catalysed by 3-deoxy-7-phosphoheptulonate synthase: Ctha_2060; 3-deoxy-7-phosphoheptulonate synthase: Ctha_0315.
2. 2-Dehydro-3-deoxy-D-arabino-heptonate 7-phosphate <=> 3-Dehydroquinate. 2-Dehydro-3-deoxy-D-arabino-heptonate 7-phosphate <=> 3-Dehydroquinate + Orthophosphate (R03083, EC 4.2.3.4). Catalysed by 3-dehydroquinate synthase: Ctha_0170.
3. 3-Dehydroquinate <=> 3-Dehydroshikimate. 3-Dehydroquinate <=> 3-Dehydroshikimate + H2O (R03084, EC 4.2.1.10). Catalysed by 3-dehydroquinate dehydratase II: Ctha_0186.
4. 3-Dehydroshikimate <=> Shikimate. Reaction R02413. No gene is listed for this step.
5. Shikimate <=> Shikimate 3-phosphate. ATP + Shikimate <=> ADP + Shikimate 3-phosphate (R02412, EC 2.7.1.71). Catalysed by shikimate kinase: Ctha_0171.
6. Shikimate 3-phosphate <=> 5-O-(1-Carboxyvinyl)-3-phosphoshikimate. Phosphoenolpyruvate + Shikimate 3-phosphate <=> Orthophosphate + 5-O-(1-Carboxyvinyl)-3-phosphoshikimate (R03460, EC 2.5.1.19). Catalysed by 3-phosphoshikimate 1-carboxyvinyltransferase: Ctha_1357.
7. 5-O-(1-Carboxyvinyl)-3-phosphoshikimate <=> Chorismate. 5-O-(1-Carboxyvinyl)-3-phosphoshikimate <=> Chorismate + Orthophosphate (R01714, EC 4.2.3.5). Catalysed by chorismate synthase: Ctha_2299.

Pimeloyl-ACP biosynthesis, BioC-BioH pathway, malonyl-ACP => pimeloyl-ACP (module M00572, partly present)
1. Malonyl-[acyl-carrier protein] <=> Malonyl-[acp] methyl ester. Reaction R09543. No gene is listed for this step.
2. Malonyl-[acp] methyl ester <=> 3-Ketoglutaryl-[acp] methyl ester. Malonyl-[acp] methyl ester + Malonyl-[acyl-carrier protein] <=> 3-Ketoglutaryl-[acp] methyl ester + CO2 + Acyl-carrier protein (R10115, EC 2.3.1.179). Catalysed by 3-oxoacyl-[acyl-carrier-protein] synthase II: Ctha_1561.
3. 3-Ketoglutaryl-[acp] methyl ester <=> 3-Hydroxyglutaryl-[acp] methyl ester. 3-Ketoglutaryl-[acp] methyl ester + NADPH + H+ <=> 3-Hydroxyglutaryl-[acp] methyl ester + NADP+ (R10116, EC 1.1.1.100). Catalysed by 3-oxoacyl-[acyl-carrier protein] reductase: Ctha_0369, Ctha_0674.
4. 3-Hydroxyglutaryl-[acp] methyl ester <=> Enoylglutaryl-[acp] methyl ester. Reaction R10117. No gene is listed for this step.
5. Enoylglutaryl-[acp] methyl ester <=> Glutaryl-[acp] methyl ester. Enoylglutaryl-[acp] methyl ester + NADPH + H+ <=> Glutaryl-[acp] methyl ester + NADP+ (R10118, EC 1.3.1.10). Catalysed by enoyl-[acyl-carrier protein] reductase I: Ctha_0633.
6. Glutaryl-[acp] methyl ester <=> 3-Ketopimeloyl-[acp] methyl ester. Glutaryl-[acp] methyl ester + Malonyl-[acyl-carrier protein] <=> 3-Ketopimeloyl-[acp] methyl ester + CO2 + Acyl-carrier protein (R10119, EC 2.3.1.179). Catalysed by 3-oxoacyl-[acyl-carrier-protein] synthase II: Ctha_1561.
7. 3-Ketopimeloyl-[acp] methyl ester <=> 3-Hydroxypimeloyl-[acp] methyl ester. 3-Ketopimeloyl-[acp] methyl ester + NADPH + H+ <=> 3-Hydroxypimeloyl-[acp] methyl ester + NADP+ (R10120, EC 1.1.1.100). Catalysed by 3-oxoacyl-[acyl-carrier protein] reductase: Ctha_0369, Ctha_0674.
8. 3-Hydroxypimeloyl-[acp] methyl ester <=> Enoylpimeloyl-[acp] methyl ester. Reaction R10121. No gene is listed for this step.
9. Enoylpimeloyl-[acp] methyl ester <=> Pimeloyl-[acyl-carrier protein] methyl ester. Enoylpimeloyl-[acp] methyl ester + NADPH + H+ <=> Pimeloyl-[acyl-carrier protein] methyl ester + NADP+ (R10122, EC 1.3.1.10). Catalysed by enoyl-[acyl-carrier protein] reductase I: Ctha_0633.
10. Pimeloyl-[acyl-carrier protein] methyl ester <=> Pimeloyl-[acyl-carrier protein]. Reaction R09725. No gene is listed for this step.

Pyrimidine deoxyribonucleotide biosynthesis, UDP => dTTP (module M00938, partly present)
1. UDP <=> dUDP. Reaction R02018 (Ctha_1064), as in step 7 of module M00053.
2. dUDP <=> dUTP. Reaction R02331 (Ctha_1445), as in step 8 of module M00053.
3. dUTP <=> dUMP. dUTP + H2O <=> dUMP + Diphosphate (R02100, EC 3.6.1.23). Catalysed by dUTP diphosphatase: Ctha_0713.
4. dUMP <=> dTMP. 5,10-Methylenetetrahydrofolate + dUMP + NADPH + H+ <=> Tetrahydrofolate + dTMP + NADP+ (R06613, EC 2.1.1.148). Catalysed by thymidylate synthase (FAD): Ctha_1238.
5. dTMP <=> dTDP. ATP + dTMP <=> ADP + dTDP (R02094, EC 2.7.4.9). Catalysed by dTMP kinase: Ctha_2477.
6. dTDP <=> dTTP. ATP + dTDP <=> ADP + dTTP (R02093, EC 2.7.4.6). Catalysed by nucleoside-diphosphate kinase: Ctha_1445.

Thiamine biosynthesis, prokaryotes, AIR (+ DXP/glycine) => TMP/TPP (module M00895, partly present)
1. Sulfur-carrier protein <=> Adenylyl-[sulfur-carrier protein]. Reaction R07459. No gene is listed for this step.
2. Adenylyl-[sulfur-carrier protein] <=> Thiocarboxy-[sulfur-carrier protein]. Reaction R07461. No gene is listed for this step.
3. New starting compound: Glycine <=> Iminoglycine. Glycine + Oxygen <=> Iminoglycine + Hydrogen peroxide (R07463, EC 1.4.3.19). Catalysed by glycine oxidase: Ctha_2048.
4. 1-Deoxy-D-xylulose 5-phosphate + Iminoglycine + Thiocarboxy-[sulfur-carrier protein] <=> 2-[(2R,5Z)-2-Carboxy-4-methylthiazol-5(2H)-ylidene]ethyl phosphate. 1-Deoxy-D-xylulose 5-phosphate + Iminoglycine + Thiocarboxy-[sulfur-carrier protein] <=> 2-[(2R,5Z)-2-Carboxy-4-methylthiazol-5(2H)-ylidene]ethyl phosphate + Sulfur-carrier protein + 2 H2O (R10247, EC 2.8.1.10). Catalysed by thiazole synthase: Ctha_2046.
5. 2-[(2R,5Z)-2-Carboxy-4-methylthiazol-5(2H)-ylidene]ethyl phosphate <=> 2-(2-Carboxy-4-methylthiazol-5-yl)ethyl phosphate. Reaction R09977. No gene is listed for this step.
6. New starting compound: Aminoimidazole ribotide <=> 4-Amino-2-methyl-5-(phosphooxymethyl)pyrimidine. Aminoimidazole ribotide + S-Adenosyl-L-methionine <=> 4-Amino-2-methyl-5-(phosphooxymethyl)pyrimidine + 5'-Deoxyadenosine + L-Methionine + Formate + CO (R03472, EC 4.1.99.17). Catalysed by phosphomethylpyrimidine synthase: Ctha_2401.
7. 4-Amino-2-methyl-5-(phosphooxymethyl)pyrimidine <=> 4-Amino-5-hydroxymethyl-2-methylpyrimidine diphosphate. Reaction R04509 (Ctha_2041), as in step 3 of module M00899.
